AGORA2 Helicobacter pylori Hp A 17: Respiration
Organism: Helicobacter pylori Hp A 17
6 reactions and 6 genes.
Reactions are grouped by the subsystem they have in other AGORA2 strains.

1. ATP synthase (four protons for one ATP), periplasmatic
   ADP [cytoplasm] + 4 H+ [periplasm] + phosphate [cytoplasm] => ATP [cytoplasm] + H2O [cytoplasm] + 3 H+ [cytoplasm]

2. cytochrome-c oxidase (2 protons), EC 1.9.3.1
   2 Ferrocytochrome C + 2 H+ + 0.5 O2 => 2 Ferricytochrome c + H2O  (cytoplasm)
   Genes: AYS14_RS01120 or AYS14_RS01115 or AYS14_RS01110 or AYS14_RS01105

3. Cytochrome oxidase, proton pump (Menaquinol), periplasmatic
   4 H+ [cytoplasm] + Menaquinol 8 [cytoplasm] + 0.5 O2 [cytoplasm] => H2O [cytoplasm] + 4 H+ [periplasm] + Menaquinone 8 [cytoplasm]

4. Fe2 NAD oxidoreductase
   2 Fe2+ + H+ + NAD+ <=> 2 Fe3+ + NADH  (cytoplasm)
   Genes: AYS14_RS01610

5. flavin reductase (NAD), EC 1.5.1.36, 1.5.1.41
   H+ + NADH + Riboflavin => NAD+ + Reduced riboflavin  (cytoplasm)
   Genes: AYS14_RS03070

6. NADH dehydrogenase (ubiquinone-8 & 3.5 protons), periplasmatic
   4.5 H+ [cytoplasm] + NADH [cytoplasm] + Ubiquinone-8 [cytoplasm] => 3.5 H+ [periplasm] + NAD+ [cytoplasm] + Ubiquinol-8 [cytoplasm]

Genes: AYS14_RS01120, AYS14_RS01115, AYS14_RS01110, AYS14_RS01105, AYS14_RS01610, AYS14_RS03070